gamma-resorcylate degradation II in an organism or community that the file does not name
Subsystem of GCA_013009555.1 (dienerlab/2026_strain_course), a genome-scale metabolic model of an organism or community that the file does not name. It holds 3 reactions and 1 gene.

- H+ + NADH + Maleylacetate => NAD + 3-Oxoadipate in the cytosol. 3-oxoadipate:NAD+ oxidoreductase (EC 1.3.1.32), encoded by CP046176_1_517. KEGG R02988; MetaNetX MNXR107871.
- H+ + NADPH + Maleylacetate => NADP + 3-Oxoadipate in the cytosol. 3-oxoadipate:NADP+ oxidoreductase (EC 1.3.1.32), encoded by CP046176_1_517. KEGG R02989; MetaNetX MNXR107872.
- H+ + NADH + 5-Methylmaleylacetate => NAD + 2-Methyl-3-oxoadipate in the cytosol. maleylacetate reductase (EC 1.3.1.32), encoded by CP046176_1_517.